Carbon metabolism - Microbacterium binotii
KEGG pathway mbin01200
Organism: Microbacterium binotii (Prokaryotes > Bacteria > Actinomycetota > Microbacterium)
Projected from a reference pathway through KEGG orthologs, so not all of it need apply to this organism.
Only part of this genome's gene assignments is listed here.
Class: Pathway map

[Pentose phosphate pathway (Pentose phosphate cycle) (module M00004, complete in this genome)]
1. beta-D-Glucose 6-phosphate => D-Glucono-1,5-lactone 6-phosphate. beta-D-Glucose 6-phosphate + NADP+ <=> D-Glucono-1,5-lactone 6-phosphate + NADPH + H+ (R02736, EC 1.1.1.363, 1.1.1.49). Catalysed by glucose-6-phosphate 1-dehydrogenase: zwf (LXM64_08145), LXM64_15225. Alternatively: beta-D-Glucose 6-phosphate + NAD+ <=> D-Glucono-1,5-lactone 6-phosphate + NADH + H+ (R10907, EC 1.1.1.363). Catalysed by glucose-6-phosphate 1-dehydrogenase: zwf, LXM64_15225.
2. D-Glucono-1,5-lactone 6-phosphate => 6-Phospho-D-gluconate. D-Glucono-1,5-lactone 6-phosphate + H2O <=> 6-Phospho-D-gluconate (R02035, EC 3.1.1.31). Catalysed by 6-phosphogluconolactonase: pgl (LXM64_02910), pgl (LXM64_08135).
3. 6-Phospho-D-gluconate => D-Ribulose 5-phosphate. 6-Phospho-D-gluconate + NADP+ <=> D-Ribulose 5-phosphate + CO2 + NADPH + H+ (R01528, EC 1.1.1.44). Catalysed by 6-phosphogluconate dehydrogenase: gndA (LXM64_05790), gnd (LXM64_10220). Alternatively: 6-Phospho-D-gluconate + NAD+ <=> D-Ribulose 5-phosphate + CO2 + NADH + H+ (R10221, EC 1.1.1.343). Catalysed by 6-phosphogluconate dehydrogenase: gndA, gnd.
4. D-Ribulose 5-phosphate <=> D-Xylulose 5-phosphate (R01529, EC 5.1.3.1). Catalysed by ribulose-phosphate 3-epimerase: rpe (LXM64_08560).
5. From the product of step 3: D-Ribulose 5-phosphate <=> D-Ribose 5-phosphate. D-Ribose 5-phosphate <=> D-Ribulose 5-phosphate (R01056, EC 5.3.1.6). Catalysed by ribose 5-phosphate isomerase B: LXM64_07905.
6. D-Ribose 5-phosphate + D-Xylulose 5-phosphate <=> Sedoheptulose 7-phosphate + D-Glyceraldehyde 3-phosphate. Sedoheptulose 7-phosphate + D-Glyceraldehyde 3-phosphate <=> D-Ribose 5-phosphate + D-Xylulose 5-phosphate (R01641, EC 2.2.1.1). Catalysed by transketolase: tkt (LXM64_08160), LXM64_14890, LXM64_14895.
7. Sedoheptulose 7-phosphate + D-Glyceraldehyde 3-phosphate <=> D-Erythrose 4-phosphate + D-Fructose 6-phosphate (R08575, EC 2.2.1.2). Catalysed by transaldolase: tal (LXM64_08155).
8. D-Erythrose 4-phosphate + D-Xylulose 5-phosphate <=> D-Fructose 6-phosphate + D-Glyceraldehyde 3-phosphate. D-Fructose 6-phosphate + D-Glyceraldehyde 3-phosphate <=> D-Erythrose 4-phosphate + D-Xylulose 5-phosphate (R01067, EC 2.2.1.1). Catalysed by transketolase: tkt, LXM64_14890, LXM64_14895.
9. D-Fructose 6-phosphate <=> alpha-D-Glucose 6-phosphate. alpha-D-Glucose 6-phosphate <=> D-Fructose 6-phosphate (R13199, EC 5.3.1.9). Catalysed by glucose-6-phosphate isomerase: pgi (LXM64_05760), LXM64_08150.
10. alpha-D-Glucose 6-phosphate <=> beta-D-Glucose 6-phosphate (R02739, EC 5.3.1.9). Catalysed by glucose-6-phosphate isomerase: pgi, LXM64_08150.

[Glycolysis (Embden-Meyerhof pathway), glucose => pyruvate (module M00001, complete in this genome)]
1. alpha-D-Glucose => alpha-D-Glucose 6-phosphate. ATP + alpha-D-Glucose <=> ADP + alpha-D-Glucose 6-phosphate (R01786, EC 2.7.1.2). Catalysed by glucokinase: LXM64_10090, LXM64_12500. Alternatively: Polyphosphate + alpha-D-Glucose <=> Polyphosphate + alpha-D-Glucose 6-phosphate (R02189, EC 2.7.1.63). Catalysed by polyphosphate glucokinase: LXM64_09170.
2. alpha-D-Glucose 6-phosphate <=> D-Fructose 6-phosphate. Reaction R13199 (pgi, LXM64_08150), as in step 9 of module M00004.
3. D-Fructose 6-phosphate => D-Fructose 1,6-bisphosphate. ATP + D-Fructose 6-phosphate <=> ADP + D-Fructose 1,6-bisphosphate (R00756, EC 2.7.1.11). Catalysed by ATP-dependent phosphofructokinase / diphosphate-dependent phosphofructokinase: LXM64_11200.
4. D-Fructose 1,6-bisphosphate <=> Glycerone phosphate + D-Glyceraldehyde 3-phosphate (R01068, EC 4.1.2.13). Catalysed by fructose-bisphosphate aldolase, class II: fbaA (LXM64_06005), LXM64_13315.
5. Glycerone phosphate <=> D-Glyceraldehyde 3-phosphate. D-Glyceraldehyde 3-phosphate <=> Glycerone phosphate (R01015, EC 5.3.1.1). Catalysed by triosephosphate isomerase (TIM): tpiA (LXM64_08120).
6. D-Glyceraldehyde 3-phosphate <=> 3-Phospho-D-glyceroyl phosphate. D-Glyceraldehyde 3-phosphate + Orthophosphate + NAD+ <=> 3-Phospho-D-glyceroyl phosphate + NADH + H+ (R01061, EC 1.2.1.12). Catalysed by glyceraldehyde 3-phosphate dehydrogenase (phosphorylating): gap (LXM64_08110).
7. 3-Phospho-D-glyceroyl phosphate <=> 3-Phospho-D-glycerate. ATP + 3-Phospho-D-glycerate <=> ADP + 3-Phospho-D-glyceroyl phosphate (R01512, EC 2.7.2.3). Catalysed by phosphoglycerate kinase: LXM64_08115.
8. 3-Phospho-D-glycerate <=> 2-Phospho-D-glycerate. 2-Phospho-D-glycerate <=> 3-Phospho-D-glycerate (R01518, EC 5.4.2.11). Catalysed by 2,3-bisphosphoglycerate-dependent phosphoglycerate mutase: LXM64_04890.
9. 2-Phospho-D-glycerate <=> Phosphoenolpyruvate. 2-Phospho-D-glycerate <=> Phosphoenolpyruvate + H2O (R00658, EC 4.2.1.11). Catalysed by enolase 1/2/3: eno (LXM64_05860).
10. Phosphoenolpyruvate => Pyruvate. ATP + Pyruvate <=> ADP + Phosphoenolpyruvate (R00200, EC 2.7.1.40). Catalysed by pyruvate kinase: pyk (LXM64_08490).

[Citrate cycle (TCA cycle, Krebs cycle) (module M00009, complete in this genome)]
1. Acetyl-CoA + Oxaloacetate <=> Citrate. Citrate + CoA <=> Acetyl-CoA + H2O + Oxaloacetate (R00351, EC 2.3.3.1). Catalysed by citrate synthase: LXM64_06445.
2. Citrate => Isocitrate. Citrate <=> cis-Aconitate + H2O (R01325, EC 4.2.1.3). Catalysed by aconitate hydratase: LXM64_09005. Then: Isocitrate <=> cis-Aconitate + H2O (R01900, EC 4.2.1.3). Catalysed by aconitate hydratase: LXM64_09005. Alternatively: Citrate <=> Isocitrate (R01324, EC 4.2.1.3). Catalysed by aconitate hydratase: LXM64_09005.
3. Isocitrate => 2-Oxoglutarate. Isocitrate + NADP+ <=> Oxalosuccinate + NADPH + H+ (R01899, EC 1.1.1.42). Catalysed by isocitrate dehydrogenase: LXM64_12530. Then: Oxalosuccinate <=> 2-Oxoglutarate + CO2 (R00268, EC 1.1.1.42). Catalysed by isocitrate dehydrogenase: LXM64_12530. Alternatively: Isocitrate + NADP+ <=> 2-Oxoglutarate + CO2 + NADPH + H+ (R00267, EC 1.1.1.42). Catalysed by isocitrate dehydrogenase: LXM64_12530.
4. 2-Oxoglutarate + Enzyme N6-(lipoyl)lysine => [Dihydrolipoyllysine-residue succinyltransferase] S-succinyldihydrolipoyllysine. 2-Oxoglutarate + Thiamin diphosphate <=> 3-Carboxy-1-hydroxypropyl-ThPP + CO2 (R00621, EC 1.2.4.2). Catalysed by multifunctional 2-oxoglutarate metabolism enzyme: LXM64_11765. Then: 3-Carboxy-1-hydroxypropyl-ThPP + Enzyme N6-(lipoyl)lysine <=> [Dihydrolipoyllysine-residue succinyltransferase] S-succinyldihydrolipoyllysine + Thiamin diphosphate (R03316, EC 1.2.4.2). Catalysed by multifunctional 2-oxoglutarate metabolism enzyme: LXM64_11765. Alternatively: 2-Oxoglutarate + Enzyme N6-(lipoyl)lysine <=> [Dihydrolipoyllysine-residue succinyltransferase] S-succinyldihydrolipoyllysine + CO2 (R01700, EC 1.2.4.2). Catalysed by multifunctional 2-oxoglutarate metabolism enzyme: LXM64_11765.
5. [Dihydrolipoyllysine-residue succinyltransferase] S-succinyldihydrolipoyllysine => Succinyl-CoA + Enzyme N6-(dihydrolipoyl)lysine. Succinyl-CoA + Enzyme N6-(dihydrolipoyl)lysine <=> CoA + [Dihydrolipoyllysine-residue succinyltransferase] S-succinyldihydrolipoyllysine (R02570, EC 2.3.1.61). Catalysed by multifunctional 2-oxoglutarate metabolism enzyme: LXM64_11765.
6. Enzyme N6-(dihydrolipoyl)lysine => Enzyme N6-(lipoyl)lysine. Enzyme N6-(dihydrolipoyl)lysine + NAD+ <=> Enzyme N6-(lipoyl)lysine + NADH + H+ (R07618, EC 1.8.1.4). Catalysed by dihydrolipoyl dehydrogenase: lpdA (LXM64_09095), lpdA (LXM64_10140).
7. Succinyl-CoA <=> Succinate. ATP + Succinate + CoA <=> ADP + Orthophosphate + Succinyl-CoA (R00405, EC 6.2.1.5). Catalysed by succinyl-CoA synthetase alpha subunit: sucD (LXM64_12605); succinyl-CoA synthetase beta subunit: sucC (LXM64_12610).
8. Succinate <=> Fumarate. Quinone + Succinate <=> Hydroquinone + Fumarate (R02164, EC 1.3.5.1). Catalysed by succinate dehydrogenase flavoprotein subunit: sdhA (LXM64_12290); succinate dehydrogenase iron-sulfur subunit: LXM64_12295; succinate dehydrogenase cytochrome b subunit: sdhC (LXM64_12280); succinate dehydrogenase membrane anchor subunit: LXM64_12285.
9. Fumarate <=> (S)-Malate. (S)-Malate <=> Fumarate + H2O (R01082, EC 4.2.1.2). Catalysed by fumarate hydratase, class II: LXM64_05965.
10. (S)-Malate => Oxaloacetate. (S)-Malate + NAD+ <=> Oxaloacetate + NADH + H+ (R00342, EC 1.1.1.37). Catalysed by malate dehydrogenase: LXM64_01260. Alternatively: (S)-Malate + Quinone <=> Oxaloacetate + Hydroquinone (R00361, EC 1.1.5.4). Catalysed by malate dehydrogenase (quinone): mqo (LXM64_04540).

[Glyoxylate cycle (module M00012, complete in this genome)]
1. Acetyl-CoA + Oxaloacetate <=> Citrate. Reaction R00351 (LXM64_06445), as in step 1 of module M00009.
2. Citrate => cis-Aconitate. Reaction R01325 (LXM64_09005), as in step 2 of module M00009.
3. cis-Aconitate => Isocitrate. Reaction R01900 (LXM64_09005), as in step 2 of module M00009.
4. Isocitrate => Glyoxylate. Isocitrate <=> Succinate + Glyoxylate (R00479, EC 4.1.3.1). Catalysed by isocitrate/methylisocitrate lyase: aceA (LXM64_03905).
5. Acetyl-CoA + Glyoxylate <=> (S)-Malate. (S)-Malate + CoA <=> Acetyl-CoA + H2O + Glyoxylate (R00472, EC 2.3.3.9). Catalysed by malate synthase: aceB (LXM64_03900).
6. (S)-Malate <=> Oxaloacetate. Reaction R00342 (LXM64_01260), as in step 10 of module M00009.

[Glycine cleavage system (module M00621, complete in this genome)]
1. Glycine + Lipoylprotein <=> [Protein]-S8-aminomethyldihydrolipoyllysine + CO2 (R03425, EC 1.4.4.2). Catalysed by glycine cleavage system P protein (glycine dehydrogenase): gcvP (LXM64_06365).
2. [Protein]-S8-aminomethyldihydrolipoyllysine + Tetrahydrofolate <=> Dihydrolipoylprotein + 5,10-Methylenetetrahydrofolate + Ammonia (R04125, EC 2.1.2.10). Catalysed by glycine cleavage system T protein (aminomethyltransferase): LXM64_06355.
3. Dihydrolipoylprotein => Lipoylprotein. Dihydrolipoylprotein + NAD+ <=> Lipoylprotein + NADH + H+ (R03815, EC 1.8.1.4). Catalysed by dihydrolipoyl dehydrogenase: lpdA.
4. From the substrate of step 2: Glycine + Tetrahydrofolate => Ammonia + 5,10-Methylenetetrahydrofolate. Glycine + Tetrahydrofolate + NAD+ <=> 5,10-Methylenetetrahydrofolate + Ammonia + CO2 + NADH + H+ (R01221, EC 1.4.1.27). Catalysed by glycine cleavage system P protein (glycine dehydrogenase): gcvP; dihydrolipoyl dehydrogenase: lpdA; glycine cleavage system T protein (aminomethyltransferase): LXM64_06355; glycine cleavage system H protein: gcvH (LXM64_06360).

[Serine biosynthesis, glycerate-3P => serine (module M00020, complete in this genome)]
1. 3-Phospho-D-glycerate => 3-Phosphonooxypyruvate. 3-Phospho-D-glycerate + NAD+ <=> 3-Phosphonooxypyruvate + NADH + H+ (R01513, EC 1.1.1.95). Catalysed by D-3-phosphoglycerate dehydrogenase / 2-oxoglutarate reductase: serA (LXM64_07195), LXM64_15390.
2. 3-Phosphonooxypyruvate => O-Phospho-L-serine. O-Phospho-L-serine + 2-Oxoglutarate <=> 3-Phosphonooxypyruvate + L-Glutamate (R04173, EC 2.6.1.52). Catalysed by phosphoserine aminotransferase: serC (LXM64_05085).
3. O-Phospho-L-serine => L-Serine. O-Phospho-L-serine + H2O <=> L-Serine + Orthophosphate (R00582, EC 3.1.3.3). Catalysed by phosphoserine phosphatase: serB (LXM64_08270).

[Cysteine biosynthesis, serine => cysteine (module M00021, complete in this genome)]
1. L-Serine => O-Acetyl-L-serine. L-Serine + Acetyl-CoA <=> O-Acetyl-L-serine + CoA (R00586, EC 2.3.1.30). Catalysed by serine O-acetyltransferase: cysE (LXM64_11515).
2. O-Acetyl-L-serine + Hydrogen sulfide => L-Cysteine. O-Acetyl-L-serine + Hydrogen sulfide <=> L-Cysteine + Acetate (R00897, EC 2.5.1.47). Catalysed by cysteine synthase: cysK (LXM64_11510).

[Phosphate acetyltransferase-acetate kinase pathway, acetyl-CoA => acetate (module M00579, complete in this genome)]
1. Acetyl-CoA <=> Acetyl phosphate. Acetyl-CoA + Orthophosphate <=> CoA + Acetyl phosphate (R00230, EC 2.3.1.8). Catalysed by phosphate acetyltransferase: pta (LXM64_04485).
2. Acetyl phosphate <=> Acetate. ATP + Acetate <=> ADP + Acetyl phosphate (R00315, EC 2.7.2.1). Catalysed by acetate kinase: LXM64_04490.

[Reductive pentose phosphate cycle (Calvin cycle) (module M00165, partly present)]
1. CO2 + D-Ribulose 1,5-bisphosphate => 3-Phospho-D-glycerate. Reaction R00024.
2. 3-Phospho-D-glycerate <=> 3-Phospho-D-glyceroyl phosphate. Reaction R01512 (LXM64_08115), as in step 7 of module M00001.
3. 3-Phospho-D-glyceroyl phosphate <=> D-Glyceraldehyde 3-phosphate. Reaction R01061 (gap), as in step 6 of module M00001.
4. D-Glyceraldehyde 3-phosphate <=> Glycerone phosphate. Reaction R01015 (tpiA), as in step 5 of module M00001.
5. D-Glyceraldehyde 3-phosphate + Glycerone phosphate <=> D-Fructose 1,6-bisphosphate. Reaction R01068 (fbaA, LXM64_13315), as in step 4 of module M00001.
6. D-Fructose 1,6-bisphosphate => D-Fructose 6-phosphate. D-Fructose 1,6-bisphosphate + H2O <=> D-Fructose 6-phosphate + Orthophosphate (R00762, EC 3.1.3.11). Catalysed by fructose-1,6-bisphosphatase II: glpX (LXM64_06010).
7. D-Fructose 6-phosphate + D-Glyceraldehyde 3-phosphate <=> D-Erythrose 4-phosphate + D-Xylulose 5-phosphate. Reaction R01067 (tkt, LXM64_14890, LXM64_14895), as in step 8 of module M00004.
8. D-Erythrose 4-phosphate + Glycerone phosphate => Sedoheptulose 1,7-bisphosphate. Sedoheptulose 1,7-bisphosphate <=> Glycerone phosphate + D-Erythrose 4-phosphate (R01829, EC 4.1.2.13). Catalysed by fructose-bisphosphate aldolase, class II: fbaA, LXM64_13315.
9. From the product of step 7: D-Erythrose 4-phosphate + D-Fructose 6-phosphate <=> Sedoheptulose 7-phosphate + D-Glyceraldehyde 3-phosphate. Reaction R08575 (tal), as in step 7 of module M00004.
10. From the product of step 8: Sedoheptulose 1,7-bisphosphate => Sedoheptulose 7-phosphate. Reaction R01845.
11. Sedoheptulose 7-phosphate + D-Glyceraldehyde 3-phosphate <=> D-Ribose 5-phosphate + D-Xylulose 5-phosphate. Reaction R01641 (tkt, LXM64_14890, LXM64_14895), as in step 6 of module M00004.
12. D-Ribose 5-phosphate <=> D-Ribulose 5-phosphate. Reaction R01056 (LXM64_07905), as in step 5 of module M00004.
13. From the product of step 11: D-Xylulose 5-phosphate <=> D-Ribulose 5-phosphate. Reaction R01529 (rpe), as in step 4 of module M00004.
14. D-Ribulose 5-phosphate => D-Ribulose 1,5-bisphosphate. Reaction R01523.

[Further reactions]
  Acetyl-CoA => Malonyl-CoA. ATP + Acetyl-CoA + HCO3- <=> ADP + Orthophosphate + Malonyl-CoA (R00742, EC 6.4.1.2). Catalysed by acetyl-CoA/propionyl-CoA/long-chain acyl-CoA carboxylase, biotin carboxylase, biotin carboxyl carrier protein: LXM64_12170.
  Propanoyl-CoA => (S)-Methylmalonyl-CoA. ATP + Propanoyl-CoA + HCO3- <=> ADP + Orthophosphate + (S)-Methylmalonyl-CoA (R01859, EC 6.4.1.3). Catalysed by acetyl-CoA/propionyl-CoA/long-chain acyl-CoA carboxylase, biotin carboxylase, biotin carboxyl carrier protein: LXM64_12170; propionyl-CoA/long-chain acyl-CoA carboxylase carboxyl transferase subunit: LXM64_12135.
  Succinate semialdehyde <=> 4-Hydroxybutanoic acid. 4-Hydroxybutanoic acid + NADP+ <=> Succinate semialdehyde + H+ + NADPH (R09281, EC 1.1.1.-). Catalysed by succinate semialdehyde reductase (NADPH): LXM64_14080.
  Acetoacetyl-CoA <=> Acetyl-CoA. 2 Acetyl-CoA <=> CoA + Acetoacetyl-CoA (R00238, EC 2.3.1.9). Catalysed by acetyl-CoA C-acetyltransferase: LXM64_07140, LXM64_10730.
  Phosphoenolpyruvate => Oxaloacetate. Orthophosphate + Oxaloacetate <=> H2O + Phosphoenolpyruvate + CO2 (R00345, EC 4.1.1.31). Catalysed by phosphoenolpyruvate carboxylase: LXM64_05825.
  Pyruvate => Oxaloacetate. ATP + Pyruvate + HCO3- <=> ADP + Orthophosphate + Oxaloacetate (R00344, EC 6.4.1.1). Catalysed by pyruvate carboxylase: LXM64_10110.
  Glycine => L-Serine. 5,10-Methylenetetrahydrofolate + Glycine + H2O <=> Tetrahydrofolate + L-Serine (R00945, EC 2.1.2.1). Catalysed by glycine hydroxymethyltransferase: LXM64_12470.
  Acetate => Acetyl-CoA. ATP + Acetate + CoA <=> AMP + Diphosphate + Acetyl-CoA (R00235, EC 6.2.1.1). Catalysed by acetyl-CoA synthetase: LXM64_01310, acs (LXM64_04600), acs (LXM64_05425).
  10-Formyltetrahydrofolate => 5,10-Methenyltetrahydrofolate. 5,10-Methenyltetrahydrofolate + H2O <=> 10-Formyltetrahydrofolate + H+ (R01655, EC 3.5.4.9). Catalysed by methylenetetrahydrofolate dehydrogenase (NADP+) / methenyltetrahydrofolate cyclohydrolase: LXM64_12465.
  5,10-Methenyltetrahydrofolate => 5,10-Methylenetetrahydrofolate. 5,10-Methylenetetrahydrofolate + NADP+ <=> 5,10-Methenyltetrahydrofolate + NADPH (R01220, EC 1.5.1.5). Catalysed by methylenetetrahydrofolate dehydrogenase (NADP+) / methenyltetrahydrofolate cyclohydrolase: LXM64_12465.
  5,10-Methylenetetrahydrofolate => 5-Methyltetrahydrofolate. 5-Methyltetrahydrofolate + NAD+ <=> 5,10-Methylenetetrahydrofolate + NADH + H+ (R07168, EC 1.5.1.54). Catalysed by methylenetetrahydrofolate reductase (NADH): LXM64_14915.
  Propanoyl-CoA => Propenoyl-CoA. Propanoyl-CoA + Oxygen <=> Propenoyl-CoA + Hydrogen peroxide (R12356, EC 1.3.3.6). Catalysed by acyl-CoA oxidase: LXM64_01240.
  3-Oxopropanoate => Acetyl-CoA. 3-Oxopropanoate + CoA + NAD+ <=> Acetyl-CoA + CO2 + NADH + H+ (R00705, EC 1.2.1.18, 1.2.1.27). Catalysed by malonate-semialdehyde dehydrogenase (acetylating) / methylmalonate-semialdehyde dehydrogenase: LXM64_02345.
  3-Oxopropanoate => Acetyl-CoA. 3-Oxopropanoate + CoA + NADP+ <=> Acetyl-CoA + CO2 + NADPH + H+ (R00706, EC 1.2.1.18). Catalysed by malonate-semialdehyde dehydrogenase (acetylating) / methylmalonate-semialdehyde dehydrogenase: LXM64_02345.
  D-Ribose 5-phosphate <=> 5-Phospho-alpha-D-ribose 1-diphosphate. ATP + D-Ribose 5-phosphate <=> AMP + 5-Phospho-alpha-D-ribose 1-diphosphate (R01049, EC 2.7.6.1). Catalysed by ribose-phosphate pyrophosphokinase: LXM64_05740.
  2-Methylcitrate => (Z)-But-2-ene-1,2,3-tricarboxylate. 2-Methylcitrate <=> (Z)-But-2-ene-1,2,3-tricarboxylate + H2O (R04424, EC 4.2.1.79). Catalysed by 2-methylcitrate dehydratase: LXM64_14185.
  Pyruvate => Acetyl-CoA. Pyruvate + CoA + NAD+ <=> Acetyl-CoA + CO2 + NADH + H+ (R00209, EC 1.2.1.104). Catalysed by pyruvate dehydrogenase E1 component: aceE (LXM64_09255); dihydrolipoyl dehydrogenase: lpdA; pyruvate dehydrogenase E2 component (dihydrolipoyllysine-residue acetyltransferase): sucB (LXM64_09100).
  Butanoyl-CoA => Crotonoyl-CoA. Butanoyl-CoA + FAD <=> FADH2 + Crotonoyl-CoA (R01175, EC 1.3.3.6). Catalysed by acyl-CoA oxidase: LXM64_01240.
  (S)-3-Hydroxybutanoyl-CoA <=> Acetoacetyl-CoA. (S)-3-Hydroxybutanoyl-CoA + NADP+ <=> Acetoacetyl-CoA + NADPH + H+ (R01976, EC 1.1.1.157). Catalysed by 3-hydroxybutyryl-CoA dehydrogenase: LXM64_08680.
  2-Oxoglutarate => Succinyl-CoA. 2-Oxoglutarate + CoA + NAD+ <=> Succinyl-CoA + CO2 + NADH + H+ (R08549, EC 1.2.1.105). Catalysed by dihydrolipoyl dehydrogenase: lpdA; multifunctional 2-oxoglutarate metabolism enzyme: LXM64_11765.
  alpha-D-Glucose 6-phosphate <=> beta-D-Fructose 6-phosphate (R02740, EC 5.3.1.9). Catalysed by glucose-6-phosphate isomerase: pgi, LXM64_08150.
  L-Serine => Ammonia + Pyruvate. L-Serine <=> Pyruvate + Ammonia (R00220, EC 4.3.1.17, 4.3.1.19). Catalysed by L-serine dehydratase: LXM64_02850; threonine dehydratase: ilvA (LXM64_05920).
  D-Gluconic acid => 6-Phospho-D-gluconate. ATP + D-Gluconic acid <=> ADP + 6-Phospho-D-gluconate (R01737, EC 2.7.1.12). Catalysed by gluconokinase: LXM64_06305.

[Other genes on the map]
  prpB (LXM64_14180): methylisocitrate lyase [K03417; EC 4.1.3.30]

[Modules complete in this genome]
  Serine biosynthesis, glycerate-3P => serine (M00020)
  Cysteine biosynthesis, serine => cysteine (M00021)
  Citrate cycle, first carbon oxidation, oxaloacetate => 2-oxoglutarate (M00010)
  Citrate cycle, second carbon oxidation, 2-oxoglutarate => oxaloacetate (M00011)
  Glyoxylate cycle (M00012)
  Glycolysis, core module involving three-carbon compounds (M00002)
  Pentose phosphate pathway (Pentose phosphate cycle) (M00004)
  PRPP biosynthesis, ribose-5P => PRPP (M00005)
  Pentose phosphate pathway, oxidative phase, glucose-6P => ribulose-5P (M00006)
  Glycolysis (Embden-Meyerhof pathway), glucose => pyruvate (M00001)
  Pentose phosphate pathway, non-oxidative phase, fructose-6P => ribose-5P (M00007)
  Citrate cycle (TCA cycle, Krebs cycle) (M00009)
  Glycine cleavage system (M00621)
  Phosphate acetyltransferase-acetate kinase pathway, acetyl-CoA => acetate (M00579)
  CAM (Crassulacean acid metabolism), dark (M00168)
  Pyruvate oxidation, pyruvate => acetyl-CoA (M00307)
  Methylcitrate cycle (M00982)
